One subsystem of 1203465.3 (emmamglass/ProbioticsAndWomensHealth), a genome-scale metabolic model of Bacteroides timonensis AP1: 8 reactions and 18 genes.
The model file names no subsystems; reactions are grouped by the subsystem or pathway that their identifiers have in BiGG, VMH, KEGG or MetaCyc, so a group may be only a fragment of its pathway.
Gene identifiers with a prefix, such as pfus:ADJ77_06950, appear to be sequence matches in KEGG and can belong to other species.

reaction | equation | compartment | EC | gene rule | PMID
Hydroxymethylpyrimidine Kinase (Phosphorylating) | Toxopyrimidine + ATP ⇌ ADP + H+ + 4-Amino-5-phosphomethyl-2-methylpyrimidine | cytosol | 2.7.1.49 | pfus:ADJ77_06950 or peo:AS203_08770 or pdn:HMPREF9137_0302 or pru:PRU_2766 or pdt:Prede_1751 or pit:PIN17_A0736 or bcel:BcellWH2_01855 or pmz:HMPREF0659_A6270 | -
Hydroxymethylpyrimidine Phosphokinase | 4-Amino-5-phosphomethyl-2-methylpyrimidine + ATP ⇌ 4-Amino-2-methyl-5-diphosphomethylpyrimidine + ADP | cytosol | 2.7.4.7 | pfus:ADJ77_06950 or peo:AS203_08770 or pdn:HMPREF9137_0302 or pru:PRU_2766 or pdt:Prede_1751 or pit:PIN17_A0736 or bcel:BcellWH2_01855 or pmz:HMPREF0659_A6270 | -
Tmp-Ppase | 4-Methyl-5--2-phosphoethyl-thiazole + H+ + 4-Amino-2-methyl-5-diphosphomethylpyrimidine ⇌ PPi + Thiamine phosphate | cytosol | 2.5.1.3 | bcel:BcellWH2_00472 or bcel:BcellWH2_01854 or bcel:BcellWH2_01836 | -
ATP:thiamin-phosphate phosphotransferase | Thiamine phosphate + ATP → TPP + ADP | cytosol | 2.7.4.16 | bcel:BcellWH2_01483 | -
Thiamin Diphosphate Phosphohydrolase | H2O + TPP ⇌ Phosphate + H+ + Thiamine phosphate | cytosol | 3.6.1.15 | bis:DXK01_008770 or psuu:Psuf_007680 or bcel:BcellWH2_03828 | -
Rxnqt-4191.D | H2O + Thiamine phosphate → Thiamin + Phosphate + H+ | cytosol | 3.1.3.-, 3.1.3.100, 3.1.3.2 | bis:DXK01_008770 or psuu:Psuf_007680 or bcel:BcellWH2_02193 or bcel:BcellWH2_03828 | -
Thiamine Pyrophosphokinase | ATP + Thiamin ⇌ AMP + TPP + H+ | cytosol | 2.7.6.2 | bcel:BcellWH2_03615 | -
1-Deoxy-D-Xylulose-5-Phosphate Synthase | Pyruvate + H+ + Glyceraldehyde3-phosphate → 1-deoxy-D-xylulose5-phosphate + CO2 | cytosol | 2.2.1.7 | bcel:BcellWH2_04033 | -

Genes: bcel:BcellWH2_01483, bis:DXK01_008770, psuu:Psuf_007680, bcel:BcellWH2_02193, bcel:BcellWH2_03828, pfus:ADJ77_06950, peo:AS203_08770, pdn:HMPREF9137_0302, pru:PRU_2766, pdt:Prede_1751, pit:PIN17_A0736, bcel:BcellWH2_01855, pmz:HMPREF0659_A6270, bcel:BcellWH2_00472, bcel:BcellWH2_01854, bcel:BcellWH2_01836, bcel:BcellWH2_04033, bcel:BcellWH2_03615

Subsystem: Thiamine metabolism